Cardiolipin Biosynthesis CL(20:4(5Z,8Z,11Z,14Z)/14:0/18:2(9Z,12Z)/20:3(11Z,14Z,17Z)) (SMP0672413)

Organism: Rattus norvegicus
Category: Metabolite Pathway / Metabolic
Propagated by homology from SMP02

Summary
Cardiolipin (CL) is an important component of the inner mitochondrial membrane where it constitutes about 20% of the total lipid composition. It is essential for the optimal function of numerous enzymes that are involved in mitochondrial energy metabolism (Wikipedia). Cardiolipin biosynthesis occurs mainly in the mitochondria, but there also exists an alternative synthesis route for CDP-diacylglycerol that takes place in the endoplasmic reticulum. This second route may supplement this pathway. All membrane-localized enzymes are coloured dark green in the image. First, dihydroxyacetone phosphate (or glycerone phosphate) from glycolysis is used by the cytosolic enzyme glycerol-3-phosphate dehydrogenase [NAD(+)] to synthesize sn-glycerol 3-phosphate. Second, the mitochondrial outer membrane enzyme glycerol-3-phosphate acyltransferase esterifies an acyl-group to the sn-1 position of sn-glycerol 3-phosphate to form 1-acyl-sn-glycerol 3-phosphate (lysophosphatidic acid or LPA). Third, the enzyme 1-acyl-sn-glycerol-3-phosphate acyltransferase converts LPA into phosphatidic acid (PA or 1,2-diacyl-sn-glycerol 3-phosphate) by esterifying an acyl-group to the sn-2 position of the glycerol backbone. PA is then transferred to the inner mitochondrial membrane to continue cardiolipin synthesis. Fourth, magnesium-dependent phosphatidate cytidylyltransferase catalyzes the conversion of PA into CDP-diacylglycerol. Fifth, CDP-diacylglycerol--glycerol-3-phosphate 3-phosphatidyltransferase synthesizes phosphatidylglycerophosphate (PGP). Sixth, phosphatidylglycerophosphatase and protein-tyrosine phosphatase dephosphorylates PGP to form phosphatidylglycerol (PG). Last, cardiolipin synthase catalyzes the synthesis of cardiolipin by transferring a phosphatidyl group from a second CDP-diacylglycerol to PG. It requires a divalent metal cation cofactor.

References
PMID 15057822, PMID 22673903, PMID 15489334, PMID 15632090